Metabolism of xenobiotics by cytochrome P450 in Gardnerella vaginalis
Subsystem of 2702.506 (emmamglass/bacterialvaginosis_interactions), a genome-scale metabolic model of Gardnerella vaginalis. It holds 20 reactions and 2 genes.
The model file names no subsystems; reactions are grouped by the subsystem or pathway that their identifiers have in BiGG, VMH, KEGG or MetaCyc, so a group may be only a fragment of its pathway.
Identifiers like abs:AZOBR_p1130155 are KEGG genes, often of other species, which seem to stand in for this genome's matching genes.

1. glutathione-S-transferase (rxn16246_c), EC 2.5.1.18
   GSH + 2,3-Epoxyaflatoxin B1 ⇌ Aflatoxin B1exo-8,9-epoxide-GSH  (cytosol)
   Genes: abs:AZOBR_p1130155

2. 1,1-Dichloroethylene-Epoxide:Glutathione S-(Chloroepoxyethyl)Transferase [2-(S-Glutathionyl)Acetyl-Chloride-Forming] (rxn04895_c), EC 2.5.1.18
   2,2-Dichlorooxirane + GSH ⇌ 2-(S-Glutathionyl)acetyl chloride + Cl- + H+  (cytosol)
   Genes: abs:AZOBR_p1130155

3. Trichloroethene:Glutathione S-(1,2-Dichlorovinyl)Transferase (rxn04903_c), EC 2.5.1.18
   TCE + GSH ⇌ DCVG + H+ + Cl-  (cytosol)
   Genes: abs:AZOBR_p1130155

4. 2-(S-Glutathionyl)Acetyl-Chloride:Glutathione 2-(S-Glutathionyl)Acetyltransferase (rxn07181_c), EC 2.5.1.18
   GSH + 2-(S-Glutathionyl)acetyl chloride ⇌ 2-(S-Glutathionyl)acetyl glutathione + H+ + Cl-  (cytosol)
   Genes: abs:AZOBR_p1130155

5. Chloroacetyl-Chloride:Glutathione S-Chloroacetyltransferase (rxn04896_c), EC 2.5.1.18
   Chloroacetyl chloride + GSH ⇌ S-(2-Chloroacetyl)glutathione + H+ + Cl-  (cytosol)
   Genes: abs:AZOBR_p1130155

6. 1-Nitro-5-Hydroxy-6-Glutathionyl-5,6-Dihydronaphthalene Glutathione-Lyase (Epoxide-Forming) (rxn04832_c), EC 2.5.1.18
   1-Nitronaphthalene-5,6-oxide + GSH ⇌ 1-Nitro-5-hydroxy-6-glutathionyl-5,6-dihydronaphthalene  (cytosol)
   Genes: abs:AZOBR_p1130155

7. 1-Nitro-7-Hydroxy-8-Glutathionyl-7,8-Dihydronaphthalene Glutathione-Lyase (Epoxide-Forming) (rxn04830_c), EC 2.5.1.18
   1-Nitronaphthalene-7,8-oxide + GSH ⇌ 1-Nitro-7-hydroxy-8-glutathionyl-7,8-dihydronaphthalene  (cytosol)
   Genes: abs:AZOBR_p1130155

8. 2,3-Dihydro-2-S-Glutathionyl-3-Hydroxy Bromobenzene Glutathione-Lyase (Epoxide-Forming) (rxn04873_c), EC 2.5.1.18
   Bromobenzene-2,3-oxide + GSH ⇌ 2,3-Dihydro-2-S-glutathionyl-3-hydroxy bromobenzene  (cytosol)
   Genes: abs:AZOBR_p1130155

9. 7,8-dihydro-7-hydroxy-8-S-glutathionyl-benzo[a]pyrene hydrolase (rxn15652_c), EC 2.5.1.18
   Benzo[a]pyrene-cis-7,8-dihydrodiol + GSH ⇌ 7,8-Dihydro-7-hydroxy-8-S-glutathionyl-benzo[a]pyrene + H2O  (cytosol)
   Genes: abs:AZOBR_p1130155

10. (1S)-Hydroxy-(2S)-Glutathionyl-1,2-Dihydronaphthalene Glutathione-Lyase (Epoxide-Forming) (rxn04811_c), EC 2.5.1.18
   (1S,2R)-Naphthalene epoxide + GSH ⇌ (1S)-Hydroxy-(2S)-glutathionyl-1,2-dihydronaphthalene  (cytosol)
   Genes: abs:AZOBR_p1130155

11. S-(2,2-Dichloro-1-Hydroxy)Ethyl-Glutathione 2,2-Dichloroacetaldehyde-Lyase (Glutathione-Forming) (rxn04894_c), EC 2.5.1.18
   2,2-Dichloroacetaldehyde + GSH ⇌ S-(2,2-Dichloro-1-hydroxy)ethyl glutathione  (cytosol)
   Genes: abs:AZOBR_p1130155

12. 4,5-Dihydro-4-Hydroxy-5-S-Glutathionyl-Benzo[A]Pyrene Glutathione-Lyase (Epoxide-Forming) (rxn04886_c), EC 2.5.1.18
   Benzo[a]pyrene-4,5-oxide + GSH ⇌ 4,5-Dihydro-4-hydroxy-5-S-glutathionyl-benzo[a]pyrene  (cytosol)
   Genes: abs:AZOBR_p1130155

13. 2-Bromoacetaldehyde:Glutathione S-(Formylmethyl)Transferase (rxn31883_c), EC 2.5.1.18
   2-Bromoacetaldehyde + GSH ⇌ HBr + S-(Formylmethyl)glutathione + H+  (cytosol)
   Genes: abs:AZOBR_p1130155

14. 1,2-Dibromoethane:Glutathione Ethylenetransferase (rxn32152_c), EC 2.5.1.18
   1,2-Dibromoethane + GSH ⇌ Glutathione episulfonium ion + H+ + 2 HBr  (cytosol)
   Genes: abs:AZOBR_p1130155

15. (1R)-Glutathionyl-(2R)-Hydroxy-1,2-Dihydronaphthalene Glutathione-Lyase (Epoxide-Forming) (rxn04810_c), EC 2.5.1.18
   GSH + (1S,2R)-Naphthalene epoxide ⇌ (1R)-Glutathionyl-(2R)-hydroxy-1,2-dihydronaphthalene  (cytosol)
   Genes: abs:AZOBR_p1130155

16. 3,4-Dihydro-3-Hydroxy-4-S-Glutathionyl Bromobenzene Glutathione-Lyase (Epoxide-Forming) (rxn04872_c), EC 2.5.1.18
   Bromobenzene-3,4-oxide + GSH ⇌ 3,4-Dihydro-3-hydroxy-4-S-glutathionyl bromobenzene  (cytosol)
   Genes: abs:AZOBR_p1130155

17. 1-Nitro-5-Glutathionyl-6-Hydroxy-5,6-Dihydronaphthalene Glutathione-Lyase (Epoxide-Forming) (rxn04833_c), EC 2.5.1.18
   GSH + 1-Nitronaphthalene-5,6-oxide ⇌ 1-Nitro-5-glutathionyl-6-hydroxy-5,6-dihydronaphthalene  (cytosol)
   Genes: abs:AZOBR_p1130155

18. (1R)-Hydroxy-(2R)-Glutathionyl-1,2-Dihydronaphthalene Glutathione-Lyase (Epoxide-Forming) (rxn04809_c), EC 2.5.1.18
   (1R,2S)-Naphthalene epoxide + GSH ⇌ (1R)-Hydroxy-(2R)-glutathionyl-1,2-dihydronaphthalene  (cytosol)
   Genes: abs:AZOBR_p1130155

19. 1-Nitro-7-Glutathionyl-8-Hydroxy-7,8-Dihydronaphthalene Glutathione-Lyase (Epoxide-Forming) (rxn04831_c), EC 2.5.1.18
   GSH + 1-Nitronaphthalene-7,8-oxide ⇌ 1-Nitro-7-glutathionyl-8-hydroxy-7,8-dihydronaphthalene  (cytosol)
   Genes: abs:AZOBR_p1130155

20. Trichloroethanol:NAD+ oxidoreductase (rxn32682_c), EC 1.1.1.1
   Chloral hydrate + NADH + H+ ⇌ Trichloroethanol + H2O + NAD  (cytosol)
   Genes: gvg:HMPREF0421_20841

Genes: abs:AZOBR_p1130155, gvg:HMPREF0421_20841